Thiamine metabolism in Anaerococcus prevotii DSM 20548
Subsystem of AGORA 1.03 Anaerococcus prevotii DSM 20548, a genome-scale metabolic model of Anaerococcus prevotii DSM 20548. It holds 9 reactions and 8 genes.

1. 4-amino-5-hydroxymethyl-2-methylpyrimidine synthetase (AHMMPS)
   5-amino-1-(5-phospho-D-ribosyl)imidazole + H2O => 4-Amino-5-hydroxymethyl-2-methylpyrimidine + glycolaldehyde + 0.5 O2 + phosphate  (cytosol)
   Genes: g.2043.peg.962

2. hydroxymethylpyrimidine kinase (ATP) (HMPK1), EC 2.7.1.49
   4-Amino-5-hydroxymethyl-2-methylpyrimidine + ATP => 4-Amino-2-methyl-5-phosphomethylpyrimidine + ADP + H+  (cytosol)
   Genes: 525919.4.peg.31

3. phosphomethylpyrimidine kinase (PMPK), EC 2.7.4.7
   4-Amino-2-methyl-5-phosphomethylpyrimidine + ATP => 2-Methyl-4-amino-5-hydroxymethylpyrimidine diphosphate + ADP  (cytosol)
   Genes: 525919.4.peg.31

4. thiamine-phosphate diphosphorylase (TMPPP), EC 2.5.1.3
   2-Methyl-4-amino-5-hydroxymethylpyrimidine diphosphate + 4-Methyl-5-(2-phosphoethyl)-thiazole + H+ => Diphosphate + Thiamin monophosphate  (cytosol)
   Genes: 525919.4.peg.1316

5. 4-amino-2-methyl-5-phosphomethylpyrimidine synthetase (AMPMS2)
   5-amino-1-(5-phospho-D-ribosyl)imidazole + H2O + NAD+ => 4-Amino-2-methyl-5-phosphomethylpyrimidine + 2 Formate + 3 H+ + NADH  (cytosol)
   Genes: 525919.4.peg.1055

6. thiazole phosphate synthesis (THZPSN)
   ATP + L-cysteine + 1-deoxy-D-xylulose 5-phosphate + L-tyrosine => 4-Hydroxy-benzyl alcohol + 4-Methyl-5-(2-phosphoethyl)-thiazole + L-alanine + AMP + CO2 + H2O + H+ + Diphosphate  (cytosol)
   Genes: 525919.4.peg.1320

7. Thiamin Pyrophosphokinase (Ec 2.7.6.2) (TMDPK)
   ATP + Thiamin => AMP + H+ + Thiamine diphosphate  (cytosol)
   Genes: g.2043.peg.1573

8. thiaminase (TMN), EC 3.5.99.2
   H2O + Thiamin => 4-Amino-5-hydroxymethyl-2-methylpyrimidine + 4-Methyl-5-(2-hydroxyethyl)-thiazole + H+  (cytosol)
   Genes: g.2043.peg.997

9. hydroxyethylthiazole kinase (HETZK), EC 2.7.1.50
   4-Methyl-5-(2-hydroxyethyl)-thiazole + ATP => 4-Methyl-5-(2-phosphoethyl)-thiazole + ADP + H+  (cytosol)
   Genes: g.2043.peg.80

Genes: g.2043.peg.962, 525919.4.peg.1055, g.2043.peg.80, 525919.4.peg.31, 525919.4.peg.1320, g.2043.peg.1573, g.2043.peg.997, 525919.4.peg.1316